itaconate degradation in an organism or community that the file does not name
Subsystem of MJR8396C (wtscott31/megasphaera-mjr8396c-gem), a genome-scale metabolic model of an organism or community that the file does not name. It holds 4 reactions and 1 gene.

1. succinyl-CoA:malate CoA-transferase (rxn00286_c0), EC 2.8.3.22, 2.8.3.20
   L-Malate + Succinyl-CoA ⇌ Succinate + Malyl-CoA  (cytosol)
   Genes: KQ958143_1_30

2. Succinyl-CoA:citramalate CoA-transferase (rxn01734_c0), EC 2.8.3.22, 2.8.3.20
   H+ + Succinyl-CoA + Itaconate ⇌ Succinate + Itaconyl-CoA  (cytosol)
   Genes: KQ958143_1_30

3. Succinyl-CoA:citramalate CoA-transferase (rxn02121_c0), EC 2.8.3.22, 2.8.3.20
   H+ + Succinyl-CoA + Citramalate ⇌ Succinate + Citramalyl-CoA  (cytosol)
   Genes: KQ958143_1_30

4. Succinyl-CoA:citramalate CoA-transferase (rxn02258_c0), EC 2.8.3.22, 2.8.3.20
   H+ + Succinyl-CoA + S-Citramalate ⇌ Succinate + L-Citramalyl-CoA  (cytosol)
   Genes: KQ958143_1_30